Pathway: Fatty acid degradation - Xanthomonas sp. CFBP 8443
KEGG pathway xaf00071
Organism: Xanthomonas sp. CFBP 8443 (Prokaryotes > Bacteria > other Gammaproteobacteria > Xanthomonas)
Projected from a reference pathway through KEGG orthologs, so not all of it need apply to this organism.
Only part of this genome's gene assignments is listed here.
Class: Metabolism > Lipid metabolism

[Reactions]
* 3-Oxopalmitoyl-CoA <=> Tetradecanoyl-CoA + Acetyl-CoA. Tetradecanoyl-CoA + Acetyl-CoA <=> CoA + 3-Oxopalmitoyl-CoA (R03991, EC 2.3.1.16). Catalysed by acetyl-CoA acyltransferase: NUG20_11710.
* 3-Oxotetradecanoyl-CoA <=> Lauroyl-CoA + Acetyl-CoA. Lauroyl-CoA + Acetyl-CoA <=> CoA + 3-Oxotetradecanoyl-CoA (R03858, EC 2.3.1.16). Catalysed by acetyl-CoA acyltransferase: NUG20_11710.
* 3-Oxododecanoyl-CoA <=> Decanoyl-CoA + Acetyl-CoA. Decanoyl-CoA + Acetyl-CoA <=> CoA + 3-Oxododecanoyl-CoA (R04742, EC 2.3.1.16). Catalysed by acetyl-CoA acyltransferase: NUG20_11710.
* 3-Oxodecanoyl-CoA <=> Octanoyl-CoA + Acetyl-CoA. Octanoyl-CoA + Acetyl-CoA <=> CoA + 3-Oxodecanoyl-CoA (R03778, EC 2.3.1.16). Catalysed by acetyl-CoA acyltransferase: NUG20_11710.
* 3-Oxooctanoyl-CoA <=> Hexanoyl-CoA + Acetyl-CoA. Hexanoyl-CoA + Acetyl-CoA <=> CoA + 3-Oxooctanoyl-CoA (R04747, EC 2.3.1.16). Catalysed by acetyl-CoA acyltransferase: NUG20_11710.
* 3-Oxohexanoyl-CoA <=> Butanoyl-CoA + Acetyl-CoA. Acetyl-CoA + Butanoyl-CoA <=> CoA + 3-Oxohexanoyl-CoA (R01177, EC 2.3.1.16, 2.3.1.9). Catalysed by acetyl-CoA C-acetyltransferase: NUG20_07425; acetyl-CoA acyltransferase: NUG20_11710.
* Acetoacetyl-CoA <=> Acetyl-CoA. 2 Acetyl-CoA <=> CoA + Acetoacetyl-CoA (R00238, EC 2.3.1.16, 2.3.1.9). Catalysed by acetyl-CoA C-acetyltransferase: NUG20_07425; acetyl-CoA acyltransferase: NUG20_11710.
* Primary alcohol <=> Aldehyde. Primary alcohol + NAD+ <=> Aldehyde + NADH + H+ (R00623, EC 1.1.1.1). Catalysed by S-(hydroxymethyl)glutathione dehydrogenase / alcohol dehydrogenase: NUG20_17555, NUG20_17945.

[Modules complete in this genome]
* beta-Oxidation (M00087)
